One subsystem of SRR9220164.asm1 (Gibbons-Lab/2021_microbiome_course_data), a genome-scale metabolic model of an organism or community that the file does not name: 7 reactions and 12 genes.
The model file names no subsystems; reactions are grouped by the subsystem or pathway that their identifiers have in BiGG, VMH, KEGG or MetaCyc, so a group may be only a fragment of its pathway.

1. 1,3-propanediol dehydrogenase, EC 1.1.1.202
   3-Hydroxypropanal + H+ + NADH <=> 1,3-Propanediol + NAD+  (cytosol)
   Genes: k141_266_11

2. Glycerol-3-phosphate dehydrogenase (FAD), EC 1.1.5.3, 1.1.99.5
   FAD + Glycerol 3-phosphate <=> Dihydroxyacetone phosphate + FADH2  (cytosol)
   Genes: k141_111_83

3. Isobutyryl-CoA mutase, EC 5.4.99.13
   Butanoyl-CoA <=> Isobutyryl-CoA  (cytosol)
   Genes: k141_108_7

4. Inositol 2-dehydrogenase, EC 1.1.1.18
   Myo-Inositol + NAD+ => 2-Inosose + H+ + NADH  (cytosol)
   Genes: k141_249_73

5. 3-oxoacid CoA-transferase (Succinyl-CoA: acetoacetate), EC 2.8.3.5
   Acetoacetate + Succinyl-CoA <=> Acetoacetyl-CoA + Succinate  (cytosol)
   Genes: k141_108_4 or (k141_119_31 and k141_119_32)

6. Fumarate reductase / succinate dehydrogenase (irreversible) (periplasmic, membrane potential dissipating)
   2 H+ [periplasm] + Menaquinone 8 [cytosol] + Succinate [cytosol] => Fumarate [cytosol] + 2 H+ [cytosol] + Menaquinol 8 [cytosol]
   Genes: k141_218_5

7. Pyruvate,phosphate dikinase., EC 2.7.9.1
   ATP + Phosphate + Pyruvate => AMP + H+ + Phosphoenolpyruvate + Diphosphate  (cytosol)
   Genes: k141_142_8 or k141_258_45 or k141_280_14 or k141_95_11

Subsystem: Central Metabolism